AGORA2 Escherichia coli 07798: Glycerophospholipid metabolism (part 2 of 2)
Organism: Escherichia coli 07798
205 reactions and 78 genes.

reaction | equation | compartment | EC | gene rule | PMID
isotetradecanoyl-glycerol-3-phosphate O-acyltransferase | Glycerol 3-phosphate + proton + fa1coa,Iso-C14:0 CoA Isotetradecanoyl-CoA -> 1-isotetradecanoyl-sn-glycerol 3-phosphate (12-methyl-tridecanoyl, iso-C14) + Coenzyme A | cytosol | 2.3.1.15 | (WP_001272796.1 or BE42_RS01715) or (BE42_RS06430 and BE42_RS16450) | -
isotetradecanoyl-1-acylglycerol-3-phosphate O-acyltransferase | 1-isotetradecanoyl-sn-glycerol 3-phosphate (12-methyl-tridecanoyl, iso-C14) + fa1coa,Iso-C14:0 CoA Isotetradecanoyl-CoA -> Coenzyme A + proton + 1,2-diisotetradecanoyl-sn-glycerol 3-phosphate (12-methyl-tridecanoyl, iso-C14) | cytosol | 2.3.1.51 | WP_000965712.1 or BE42_RS06665 | -
isotetradecanoyl-phosphatidate cytidylyltransferase | CTP + proton + 1,2-diisotetradecanoyl-sn-glycerol 3-phosphate (12-methyl-tridecanoyl, iso-C14) -> CDP-1,2-diisotetradecanoylglycerol (12-methyl-tridecanoyl, iso-C14) + Diphosphate | cytosol | 2.7.7.41 | WP_000922440.1 or BE42_RS21460 | -
isotetradecanoyl-CDPdiacylglycerolsn-glycerol-3-phosphate 3-phosphatidyltransferase | CDP-1,2-diisotetradecanoylglycerol (12-methyl-tridecanoyl, iso-C14) + Glycerol 3-phosphate -> CMP + proton + Phosphatidylglycerophosphate (12-methyltridecanoyl, iso-C14) | cytosol | 2.7.8.5 | WP_001160187.1 or BE42_RS14580 | -
isotetradecanoyl-Phosphatidylglycerophosphate phosphohydrolase | Water + Phosphatidylglycerophosphate (12-methyltridecanoyl, iso-C14) -> Phosphatidylglycerol (12-methyltridecanoyl, iso-C14) + hydrogenphosphate | cytosol | 3.1.3.27 | (BE42_RS20285 or WP_000154049.1) or (BE42_RS14375 or WP_001256549.1) | -
isotetradecanoyl-CDPdiacylglycerol-serine O-phosphatidyltransferase | CDP-1,2-diisotetradecanoylglycerol (12-methyl-tridecanoyl, iso-C14) + L-serine -> CMP + proton + Phosphatidylserine (12-methyl-tridecanoyl, iso-C14) | cytosol | 2.7.8.8 | BE42_RS08660 | -
isotetradecanoyl-phosphatidylserine decarboxylase | proton + Phosphatidylserine (12-methyl-tridecanoyl, iso-C14) -> Carbon dioxide + Phosphatidylethanolamine (12-methyl-tridecanoyl, iso-C14) | cytosol | 4.1.1.65 | BE42_RS01035 | -
isopentadecanoyl-glycerol-3-phosphate O-acyltransferase | Glycerol 3-phosphate + proton + fa3coa,Iso-C15:0 CoA Isopentadecanoyl-CoA -> 1-isopentadecanoyl-sn-glycerol 3-phosphate (13-methyl-tetradecanoyl, iso-C15) + Coenzyme A | cytosol | 2.3.1.15 | (BE42_RS01715 or WP_001272796.1) or (BE42_RS06430 and BE42_RS16450) | -
isopentadecanoyl-1-acylglycerol-3-phosphate O-acyltransferase | 1-isopentadecanoyl-sn-glycerol 3-phosphate (13-methyl-tetradecanoyl, iso-C15) + fa3coa,Iso-C15:0 CoA Isopentadecanoyl-CoA -> Coenzyme A + proton + 1,2-diisopentadecanoyl-sn-glycerol 3-phosphate (13-methyl-tetradecanoyl, iso-C15) | cytosol | 2.3.1.51 | BE42_RS06665 or WP_000965712.1 | -
isopentadecanoyl-phosphatidate cytidylyltransferase | CTP + proton + 1,2-diisopentadecanoyl-sn-glycerol 3-phosphate (13-methyl-tetradecanoyl, iso-C15) -> CDP-1,2-diisopentadecanoylglycerol (13-methyl-tetradecanoyl, iso-C15) + Diphosphate | cytosol | 2.7.7.41 | WP_000922440.1 or BE42_RS21460 | -
isopentadecanoyl-CDPdiacylglycerolsn-glycerol-3-phosphate 3-phosphatidyltransferase | CDP-1,2-diisopentadecanoylglycerol (13-methyl-tetradecanoyl, iso-C15) + Glycerol 3-phosphate -> CMP + proton + Phosphatidylglycerophosphate (13-methyltetradecanoyl, iso-C15) | cytosol | 2.7.8.5 | BE42_RS14580 or WP_001160187.1 | -
isopentadecanoyl-Phosphatidylglycerophosphate phosphohydrolase | Water + Phosphatidylglycerophosphate (13-methyltetradecanoyl, iso-C15) -> Phosphatidylglycerol (13-methyltetradecanoyl, iso-C15) + hydrogenphosphate | cytosol | 3.1.3.27 | (WP_000154049.1 or BE42_RS20285) or (WP_001256549.1 or BE42_RS14375) | -
isopentadecanoyl-CDPdiacylglycerol-serine O-phosphatidyltransferase | CDP-1,2-diisopentadecanoylglycerol (13-methyl-tetradecanoyl, iso-C15) + L-serine -> CMP + proton + Phosphatidylserine (13-methyl-tetradecanoyl, iso-C15) | cytosol | 2.7.8.8 | BE42_RS08660 | -
isopentadecanoyl-phosphatidylserine decarboxylase | proton + Phosphatidylserine (13-methyl-tetradecanoyl, iso-C15) -> Carbon dioxide + Phosphatidylethanolamine (13-methyl-tetradecanoyl, iso-C15) | cytosol | 4.1.1.65 | BE42_RS01035 | -
isohexadecanoyl-glycerol-3-phosphate O-acyltransferase | Glycerol 3-phosphate + proton + fa6coa,Iso-C16:0 CoA Isohexadecanoyl-CoA -> 1-isohexadecanoyl-sn-glycerol 3-phosphate (14-methyl-pentadecanoyl, iso-C16) + Coenzyme A | cytosol | 2.3.1.15 | (WP_001272796.1 or BE42_RS01715) or (BE42_RS06430 and BE42_RS16450) | -
isohexadecanoyl-1-acylglycerol-3-phosphate O-acyltransferase | 1-isohexadecanoyl-sn-glycerol 3-phosphate (14-methyl-pentadecanoyl, iso-C16) + fa6coa,Iso-C16:0 CoA Isohexadecanoyl-CoA -> Coenzyme A + proton + 1,2-diisohexadecanoyl-sn-glycerol 3-phosphate (14-methyl-pentadecanoyl, iso-C16) | cytosol | 2.3.1.51 | WP_000965712.1 or BE42_RS06665 | -
isohexadecanoyl-phosphatidate cytidylyltransferase | CTP + proton + 1,2-diisohexadecanoyl-sn-glycerol 3-phosphate (14-methyl-pentadecanoyl, iso-C16) -> CDP-1,2-diisohexadecanoylglycerol (14-methyl-pentadecanoyl, iso-C16) + Diphosphate | cytosol | 2.7.7.41 | WP_000922440.1 or BE42_RS21460 | -
isohexadecanoyl-CDPdiacylglycerolsn-glycerol-3-phosphate 3-phosphatidyltransferase | CDP-1,2-diisohexadecanoylglycerol (14-methyl-pentadecanoyl, iso-C16) + Glycerol 3-phosphate -> CMP + proton + Phosphatidylglycerophosphate (14-methylpentadecanoyl, iso-C16) | cytosol | 2.7.8.5 | BE42_RS14580 or WP_001160187.1 | -
isohexadecanoyl-Phosphatidylglycerophosphate phosphohydrolase | Water + Phosphatidylglycerophosphate (14-methylpentadecanoyl, iso-C16) -> Phosphatidylglycerol (14-methylpentadecanoyl, iso-C16) + hydrogenphosphate | cytosol | 3.1.3.27 | (BE42_RS20285 or WP_000154049.1) or (WP_001256549.1 or BE42_RS14375) | -
isohexadecanoyl-CDPdiacylglycerol-serine O-phosphatidyltransferase | CDP-1,2-diisohexadecanoylglycerol (14-methyl-pentadecanoyl, iso-C16) + L-serine -> CMP + proton + Phosphatidylserine (14-methyl-pentadecanoyl, iso-C16) | cytosol | 2.7.8.8 | BE42_RS08660 | -
isohexadecanoyl-phosphatidylserine decarboxylase | proton + Phosphatidylserine (14-methyl-pentadecanoyl, iso-C16) -> Carbon dioxide + Phosphatidylethanolamine (14-methyl-pentadecanoyl, iso-C16) | cytosol | 4.1.1.65 | BE42_RS01035 | -
isoheptadecanoyl-glycerol-3-phosphate O-acyltransferase | Glycerol 3-phosphate + fa11coa, Iso-C17:0 CoA Isoheptadecanoyl-CoA -> 1-isoheptadecanoyl-sn-glycerol 3-phosphate (15-methyl-hexadecanoyl, iso-C17) + Coenzyme A | cytosol | 2.3.1.15 | (WP_001272796.1 or BE42_RS01715) or (BE42_RS06430 and BE42_RS16450) | -
isoheptadecanoyl-1-acylglycerol-3-phosphate O-acyltransferase | 1-isoheptadecanoyl-sn-glycerol 3-phosphate (15-methyl-hexadecanoyl, iso-C17) + fa11coa, Iso-C17:0 CoA Isoheptadecanoyl-CoA -> Coenzyme A + 1,2-diisoheptadecanoyl-sn-glycerol 3-phosphate (15-methyl-hexadecanoyl, iso-C17) | cytosol | 2.3.1.51 | BE42_RS06665 or WP_000965712.1 | -
isoheptadecanoyl-phosphatidate cytidylyltransferase | CTP + proton + 1,2-diisoheptadecanoyl-sn-glycerol 3-phosphate (15-methyl-hexadecanoyl, iso-C17) -> CDP-1,2-diisoheptadecanoylglycerol (15-methyl-hexadecanoyl, iso-C17) + Diphosphate | cytosol | 2.7.7.41 | BE42_RS21460 or WP_000922440.1 | -
isoheptadecanoyl-CDPdiacylglycerolsn-glycerol-3-phosphate 3-phosphatidyltransferase | CDP-1,2-diisoheptadecanoylglycerol (15-methyl-hexadecanoyl, iso-C17) + Glycerol 3-phosphate -> CMP + proton + Phosphatidylglycerophosphate (15-methyl-hexadecanoyl, iso-C17) | cytosol | 2.7.8.5 | BE42_RS14580 or WP_001160187.1 | -
isoheptadecanoyl-Phosphatidylglycerophosphate phosphohydrolase | Water + Phosphatidylglycerophosphate (15-methyl-hexadecanoyl, iso-C17) -> Phosphatidylglycerol (15-methyl-hexadecanoyl, iso-C17) + hydrogenphosphate | cytosol | 3.1.3.27 | (BE42_RS20285 or WP_000154049.1) or (BE42_RS14375 or WP_001256549.1) | -
isoheptadecanoyl-CDPdiacylglycerol-serine O-phosphatidyltransferase | CDP-1,2-diisoheptadecanoylglycerol (15-methyl-hexadecanoyl, iso-C17) + L-serine -> CMP + proton + Phosphatidylserine (15-methyl-hexadecanoyl, iso-C17) | cytosol | 2.7.8.8 | BE42_RS08660 | -
isoheptadecanoyl-phosphatidylserine decarboxylase | proton + Phosphatidylserine (15-methyl-hexadecanoyl, iso-C17) -> Carbon dioxide + Phosphatidylethanolamine (15-methyl-hexadecanoyl, iso-C17) | cytosol | 4.1.1.65 | BE42_RS01035 | -
glycerol-3-phosphate cytidylyltransferase | CTP + Glycerol 3-phosphate + proton -> CDPglycerol + Diphosphate | cytosol | 2.7.7.39 | WP_000859522.1 or BE42_RS21085 | -
Glycerol-3-Phosphate Dehydrogenase (NAD) | Glycerol 3-phosphate + Nicotinamide adenine dinucleotide <-> Dihydroxyacetone phosphate + proton + Nicotinamide adenine dinucleotide - reduced | cytosol | 1.1.1.94 | BE42_RS03955 or BE42_RS03955 | -
Alkaline Phosphatase | Dihydroxyacetone phosphate + Water -> glycerone + hydrogenphosphate | cytosol | 3.1.3.1 | (WP_001374968.1 or BE42_RS20460) or (WP_000985545.1 or WP_000114251.1) | -
Acyl-CoA:glycerone-phosphate O-acyltransferase | Acyl coenzyme A + Dihydroxyacetone phosphate <-> 1-acylglycerone 3-phosphate(2-) + Coenzyme A + proton | cytosol | - | BE42_RS01880 or WP_001122785.1 | -
glycerol-3-phosphate dehydrogenase (NADP) | Glycerol 3-phosphate + Nicotinamide adenine dinucleotide phosphate -> Dihydroxyacetone phosphate + proton + Nicotinamide adenine dinucleotide phosphate - reduced | cytosol | 1.1.1.94 | BE42_RS03955 or BE42_RS03955 | -
glycerol-3-phosphate dehydrogenase (ubiquinone-8) | Glycerol 3-phosphate + Ubiquinone-8 -> Dihydroxyacetone phosphate + Ubiquinol-8 | cytosol | 1.1.99.5 | WP_000448162.1 | -
glycerol-3-phosphate dehydrogenase (menaquinone-8) | Glycerol 3-phosphate + Menaquinone 8 -> Dihydroxyacetone phosphate + Menaquinol 8 | cytosol | 1.1.99.5 | BE42_RS04850 or (BE42_RS10185 and (BE42_RS10180 or WP_001209934.1)) | -
glycerol-3-phosphate dehydrogenase (demethylmenaquinone-8) | 2-Demethylmenaquinone 8 + Glycerol 3-phosphate -> 2-Demethylmenaquinol 8 + Dihydroxyacetone phosphate | cytosol | 1.1.99.5 | BE42_RS04850 or ((WP_001209934.1 or BE42_RS10180) and BE42_RS10185) | -
glycerol 3 phosphate dehydrogenase FAD irreversible | Flavin adenine dinucleotide oxidized + Glycerol 3-phosphate -> Dihydroxyacetone phosphate + Flavin adenine dinucleotide reduced | cytosol | - | (BE42_RS10180 or WP_001209934.1) or BE42_RS04850 or BE42_RS10185 or WP_000448162.1 | -
Phosphatidylserine syntase (n-C14:0) | CDP-1,2-ditetradecanoylglycerol + L-serine -> CMP + proton + phosphatidylserine (ditetradecanoyl, n-C14:0) | cytosol | 2.7.8.8 | BE42_RS08660 | -
Phosphatidylserine decarboxylase (n-C14:0) | proton + phosphatidylserine (ditetradecanoyl, n-C14:0) -> Carbon dioxide + phosphatidylethanolamine (ditetradecanoyl, n-C14:0) | cytosol | 4.1.1.65 | BE42_RS01035 | -
N-Acyl-L-amino-acid amidohydrolase | N-Acyl-L-amino acid + Water <-> R total + proton + L-2-Amino acid | cytosol | - | WP_001277797.1 | -
6-carboxyhexanoate-CoA ligase | ATP + Coenzyme A + Pimelate -> AMP + Pimeloyl-CoA + Diphosphate | cytosol | 6.2.1.14 | - | -
diacylglycerol kinase (n-C12:0) | 1,2-Diacyl-sn-glycerol (didodecanoyl, n-C12:0) + ATP -> ADP + proton + 1,2-didodecanoyl-sn-glycerol 3-phosphate | cytosol | 2.7.1.107 | BE42_RS01710 or WP_000002899.1 | -
diacylglycerol kinase (n-C14:0) | 1,2-Diacyl-sn-glycerol (ditetradecanoyl, n-C14:0) + ATP -> ADP + proton + 1,2-ditetradecanoyl-sn-glycerol 3-phosphate | cytosol | 2.7.1.107 | BE42_RS01710 or WP_000002899.1 | -
diacylglycerol kinase (n-C14:1) | 1,2-Diacyl-sn-glycerol (ditetradec-7-enoyl, n-C14:1) + ATP -> ADP + proton + 1,2-ditetradec-7-enoyl-sn-glycerol 3-phosphate | cytosol | 2.7.1.107 | WP_000002899.1 or BE42_RS01710 | -
diacylglycerol kinase (n-C16:0) | 1,2-Diacyl-sn-glycerol (dihexadecanoyl, n-C16:0) + ATP -> ADP + proton + 1,2-dihexadecanoyl-sn-glycerol 3-phosphate | cytosol | 2.7.1.107 | WP_000002899.1 or BE42_RS01710 | -
diacylglycerol kinase (n-C16:1) | 1,2-Diacyl-sn-glycerol (dihexadec-9-enoyl, n-C16:1) + ATP -> ADP + proton + 1,2-dihexadec-9-enoyl-sn-glycerol 3-phosphate | cytosol | 2.7.1.107 | BE42_RS01710 or WP_000002899.1 | -
diacylglycerol kinase (n-C18:0) | 1,2-Diacyl-sn-glycerol (dioctadecanoyl, n-C18:0) + ATP -> ADP + proton + 1,2-dioctadecanoyl-sn-glycerol 3-phosphate | cytosol | 2.7.1.107 | BE42_RS01710 or WP_000002899.1 | -
diacylglycerol kinase (n-C18:1) | 1,2-Diacyl-sn-glycerol (dioctadec-11-enoyl, n-C18:1) + ATP -> ADP + proton + 1,2-dioctadec-11-enoyl-sn-glycerol 3-phosphate | cytosol | 2.7.1.107 | BE42_RS01710 or WP_000002899.1 | -
Ethanolamine-Phosphate Cytidylyltransferase | (2-Aminoethyl)phosphonate + CTP + proton -> CMP-2-aminoethylphosphonate + Diphosphate | cytosol | 2.7.7.14 | BE42_RS19425 | -
Glycerophosphodiester Phosphodiesterase (Glycerophosphocholine) | sn-Glycero-3-phosphocholine + Water -> Choline + Glycerol 3-phosphate + proton | cytosol | 3.1.4.2, 3.1.4.46 | (BE42_RS04725 or WP_000779093.1 or WP_000073607.1) or BE42_RS10195 | -
Choline dehydrogenase (NADP) | Choline + Nicotinamide adenine dinucleotide phosphate <-> betaine aldehyde + proton + Nicotinamide adenine dinucleotide phosphate - reduced | cytosol | - | BE42_RS19255 or BE42_RS13765 or WP_001314371.1 or WP_000737373.1 or WP_000234750.1 or WP_000700787.1 or BE42_RS15425 or BE42_RS00520 or WP_001058819.1 or BE42_RS02560 or BE42_RS20620 or BE42_RS04040 | -
Phosphatidylcholine:Sterol O-Acyltransferase | cholesterol + Phosphatidylcholine -> lysophosphatidylcholine + cholesterol ester | cytosol | 2.3.1.43 | WP_000524953.1 or WP_000638124.1 or BE42_RS18420 | -
Lysolecithin 2,3-acylmutase | 2-Acyl-Sn-Glycero-3-Phosphocholine <-> lysophosphatidylcholine | cytosol | - | WP_000071137.1 or BE42_RS05895 | -
anteisoheptadecanoyl-Diacylglycerol kinase | 1,2-Dianteisoheptadecanoyl-sn-glycerol + ATP -> ADP + proton + 1,2-dianteisoheptadecanoyl-sn-glycerol 3-phosphate (14-methyl-hexadecanoyl, anteiso-C17) | cytosol | 2.7.1.107 | WP_000002899.1 or BE42_RS01710 | -
anteisopentadecanoyl-Diacylglycerol kinase | 1,2-Dianteisopentadecanoyl-sn-glycerol + ATP -> ADP + proton + 1,2-dianteisopentadecanoyl-sn-glycerol 3-phosphate (12-methyl-tetradecanoyl, anteiso-C15) | cytosol | 2.7.1.107 | WP_000002899.1 or BE42_RS01710 | -
isoheptadecanoyl-Diacylglycerol kinase | 1,2-Diisoheptadecanoyl-sn-glycerol + ATP -> ADP + proton + 1,2-diisoheptadecanoyl-sn-glycerol 3-phosphate (15-methyl-hexadecanoyl, iso-C17) | cytosol | 2.7.1.107 | BE42_RS01710 or WP_000002899.1 | -
isohexadecanoyl-Diacylglycerol kinase | 1,2-Diisohexadecanoyl-sn-glycerol + ATP -> ADP + proton + 1,2-diisohexadecanoyl-sn-glycerol 3-phosphate (14-methyl-pentadecanoyl, iso-C16) | cytosol | 2.7.1.107 | BE42_RS01710 or WP_000002899.1 | -
isopentadecanoyl-Diacylglycerol kinase | 1,2-Diisopentadecanoyl-sn-glycerol + ATP -> ADP + proton + 1,2-diisopentadecanoyl-sn-glycerol 3-phosphate (13-methyl-tetradecanoyl, iso-C15) | cytosol | 2.7.1.107 | WP_000002899.1 or BE42_RS01710 | -
isotetradecanoyl-Diacylglycerol kinase | 1,2-Diisotetradecanoyl-sn-glycerol + ATP -> ADP + proton + 1,2-diisotetradecanoyl-sn-glycerol 3-phosphate (12-methyl-tridecanoyl, iso-C14) | cytosol | 2.7.1.107 | BE42_RS01710 or WP_000002899.1 | -
Lysophospholipase L1 (2-acylglycerophosphoethanolamine, n-C12:0) | 1-Acyl-sn-glycero-3-phosphoethanolamine (n-C12:0) + Water -> laurate + sn-Glycero-3-phosphoethanolamine + proton | cytosol | 3.1.1.5 | WP_000487667.1 or BE42_RS02780 | -
Glycerophosphodiester phosphodiesterase (Glycerophosphoethanolamine) | sn-Glycero-3-phosphoethanolamine + Water -> Ethanolamine + Glycerol 3-phosphate + proton | cytosol | 3.1.4.46 | (BE42_RS04725 or WP_000073607.1 or WP_000779093.1) or BE42_RS10195 | -
Lysophospholipase L1 (2-acylglycerophosphoethanolamine, n-C14:0) | 1-Acyl-sn-glycero-3-phosphoethanolamine (n-C14:0) + Water -> sn-Glycero-3-phosphoethanolamine + proton + tetradecanoate (n-C14:0) | cytosol | 3.1.1.5 | BE42_RS02780 or WP_000487667.1 | -
Lysophospholipase L1 (2-acylglycerophosphoethanolamine, n-C14:1) | 1-Acyl-sn-glycero-3-phosphoethanolamine (n-C14:1) + Water -> sn-Glycero-3-phosphoethanolamine + proton + tetradecenoate (n-C14:1) | cytosol | 3.1.1.5 | BE42_RS02780 or WP_000487667.1 | -
Lysophospholipase L1 (2-acylglycerophosphoethanolamine, n-C16:0) | 1-Acyl-sn-glycero-3-phosphoethanolamine (n-C16:0) + Water -> sn-Glycero-3-phosphoethanolamine + proton + Hexadecanoate (n-C16:0) | cytosol | 3.1.1.5 | WP_000487667.1 or BE42_RS02780 | -
Lysophospholipase L1 (2-acylglycerophosphoethanolamine, n-C16:1) | 1-Acyl-sn-glycero-3-phosphoethanolamine (n-C16:1) + Water -> sn-Glycero-3-phosphoethanolamine + proton + Hexadecenoate (n-C16:1) | cytosol | 3.1.1.5 | WP_000487667.1 or BE42_RS02780 | -
Lysophospholipase L1 (2-acylglycerophosphoethanolamine, n-C18:0) | 1-Acyl-sn-glycero-3-phosphoethanolamine (n-C18:0) + Water -> sn-Glycero-3-phosphoethanolamine + proton + octadecanoate (n-C18:0) | cytosol | 3.1.1.5 | WP_000487667.1 or BE42_RS02780 | -
Lysophospholipase L1 (2-acylglycerophosphoethanolamine, n-C18:1) | 1-Acyl-sn-glycero-3-phosphoethanolamine (n-C18:1) + Water -> sn-Glycero-3-phosphoethanolamine + proton + octadecenoate (n-C18:1) | cytosol | 3.1.1.5 | BE42_RS02780 or WP_000487667.1 | -
Lysophospholipase L1 (2-acylglycerophosphoglycerol, n-C12:0) | 1-Acyl-sn-glycero-3-phosphoglycerol (n-C12:0) + Water -> laurate + Glycerophosphoglycerol + proton | cytosol | 3.1.1.5 | WP_000487667.1 or BE42_RS02780 | -
Glycerophosphodiester phosphodiesterase (Glycerophosphoglycerol) | Glycerophosphoglycerol + Water -> Glycerol 3-phosphate + Glycerol + proton | cytosol | 3.1.4.46 | (BE42_RS04725 or WP_000779093.1 or WP_000073607.1) or BE42_RS10195 | -
Lysophospholipase L1 (2-acylglycerophosphoglycerol, n-C14:0) | 1-Acyl-sn-glycero-3-phosphoglycerol (n-C14:0) + Water -> Glycerophosphoglycerol + proton + tetradecanoate (n-C14:0) | cytosol | 3.1.1.5 | BE42_RS02780 or WP_000487667.1 | -
Lysophospholipase L1 (2-acylglycerophosphoglycerol, n-C14:1) | 1-Acyl-sn-glycero-3-phosphoglycerol (n-C14:1) + Water -> Glycerophosphoglycerol + proton + tetradecenoate (n-C14:1) | cytosol | 3.1.1.5 | BE42_RS02780 or WP_000487667.1 | -
Lysophospholipase L1 (2-acylglycerophosphoglycerol, n-C16:0) | 1-Acyl-sn-glycero-3-phosphoglycerol (n-C16:0) + Water -> Glycerophosphoglycerol + proton + Hexadecanoate (n-C16:0) | cytosol | 3.1.1.5 | WP_000487667.1 or BE42_RS02780 | -
Lysophospholipase L1 (2-acylglycerophosphoglycerol, n-C16:1) | 1-Acyl-sn-glycero-3-phosphoglycerol (n-C16:1) + Water -> Glycerophosphoglycerol + proton + Hexadecenoate (n-C16:1) | cytosol | 3.1.1.5 | WP_000487667.1 or BE42_RS02780 | -
Lysophospholipase L1 (2-acylglycerophosphoglycerol, n-C18:0) | 1-Acyl-sn-glycero-3-phosphoglycerol (n-C18:0) + Water -> Glycerophosphoglycerol + proton + octadecanoate (n-C18:0) | cytosol | 3.1.1.5 | WP_000487667.1 or BE42_RS02780 | -
Lysophospholipase L1 (2-acylglycerophosphoglycerol, n-C18:1) | 1-Acyl-sn-glycero-3-phosphoglycerol (n-C18:1) + Water -> Glycerophosphoglycerol + proton + octadecenoate (n-C18:1) | cytosol | 3.1.1.5 | WP_000487667.1 or BE42_RS02780 | -
Lysophospholipase L2 (2-acylglycerophosphotidate, n-C12:0) | 2-dodecanoyl-sn-glycerol 3-phosphate + Water -> laurate + Glycerol 3-phosphate + 2 proton | cytosol | 3.1.1.5 | WP_000487667.1 or BE42_RS02780 | -
Lysophospholipase L2 (2-acylglycerophosphotidate, n-C14:0) | 2-tetradecanoyl-sn-glycerol 3-phosphate + Water -> Glycerol 3-phosphate + 2 proton + tetradecanoate (n-C14:0) | cytosol | 3.1.1.5 | WP_000487667.1 or BE42_RS02780 | -
Lysophospholipase L2 (2-acylglycerophosphotidate, n-C14:1) | 2-tetradec-7-enoyl-sn-glycerol 3-phosphate + Water -> Glycerol 3-phosphate + 2 proton + tetradecenoate (n-C14:1) | cytosol | 3.1.1.5 | BE42_RS02780 or WP_000487667.1 | -
Lysophospholipase L2 (2-acylglycerophosphotidate, n-C16:0) | 2-hexadecanoyl-sn-glycerol 3-phosphate + Water -> Glycerol 3-phosphate + 2 proton + Hexadecanoate (n-C16:0) | cytosol | 3.1.1.5 | WP_000487667.1 or BE42_RS02780 | -
Lysophospholipase L2 (2-acylglycerophosphotidate, n-C16:1) | 2-hexadec-9-enoyl-sn-glycerol 3-phosphate + Water -> Glycerol 3-phosphate + 2 proton + Hexadecenoate (n-C16:1) | cytosol | 3.1.1.5 | WP_000487667.1 or BE42_RS02780 | -
Lysophospholipase L2 (2-acylglycerophosphotidate, n-C18:0) | 2-octadecanoyl-sn-glycerol 3-phosphate + Water -> Glycerol 3-phosphate + 2 proton + octadecanoate (n-C18:0) | cytosol | 3.1.1.5 | WP_000487667.1 or BE42_RS02780 | -
Lysophospholipase L2 (2-acylglycerophosphotidate, n-C18:1) | 2-octadec-11-enoyl-sn-glycerol 3-phosphate + Water -> Glycerol 3-phosphate + 2 proton + octadecenoate (n-C18:1) | cytosol | 3.1.1.5 | BE42_RS02780 or WP_000487667.1 | -
Lysophospholipase L2 (2-acylglycerophosphoethanolamine, n-C12:0) | 2-Acyl-sn-glycero-3-phosphoethanolamine (n-C12:0) + Water -> laurate + sn-Glycero-3-phosphoethanolamine + proton | cytosol | 3.1.1.5 | BE42_RS02780 or WP_000487667.1 | -
Lysophospholipase L2 (2-acylglycerophosphoethanolamine, n-C14:0) | 2-Acyl-sn-glycero-3-phosphoethanolamine (n-C14:0) + Water -> sn-Glycero-3-phosphoethanolamine + proton + tetradecanoate (n-C14:0) | cytosol | 3.1.1.5 | WP_000487667.1 or BE42_RS02780 | -
Lysophospholipase L2 (2-acylglycerophosphoethanolamine, n-C14:1) | 2-Acyl-sn-glycero-3-phosphoethanolamine (n-C14:1) + Water -> sn-Glycero-3-phosphoethanolamine + proton + tetradecenoate (n-C14:1) | cytosol | 3.1.1.5 | WP_000487667.1 or BE42_RS02780 | -
Lysophospholipase L2 (2-acylglycerophosphoethanolamine, n-C16:0) | 2-Acyl-sn-glycero-3-phosphoethanolamine (n-C16:0) + Water -> sn-Glycero-3-phosphoethanolamine + proton + Hexadecanoate (n-C16:0) | cytosol | 3.1.1.5 | BE42_RS02780 or WP_000487667.1 | -
Lysophospholipase L2 (2-acylglycerophosphoethanolamine, n-C16:1) | 2-Acyl-sn-glycero-3-phosphoethanolamine (n-C16:1) + Water -> sn-Glycero-3-phosphoethanolamine + proton + Hexadecenoate (n-C16:1) | cytosol | 3.1.1.5 | BE42_RS02780 or WP_000487667.1 | -
Lysophospholipase L2 (2-acylglycerophosphoethanolamine, n-C18:0) | 2-Acyl-sn-glycero-3-phosphoethanolamine (n-C18:0) + Water -> sn-Glycero-3-phosphoethanolamine + proton + octadecanoate (n-C18:0) | cytosol | 3.1.1.5 | BE42_RS02780 or WP_000487667.1 | -
Lysophospholipase L2 (2-acylglycerophosphoethanolamine, n-C18:1) | 2-Acyl-sn-glycero-3-phosphoethanolamine (n-C18:1) + Water -> sn-Glycero-3-phosphoethanolamine + proton + octadecenoate (n-C18:1) | cytosol | 3.1.1.5 | BE42_RS02780 or WP_000487667.1 | -
Lysophospholipase L2 (2-acylglycerophosphoglycerol, n-C12:0) | 2-Acyl-sn-glycero-3-phosphoglycerol (n-C12:0) + Water -> laurate + Glycerophosphoglycerol + proton | cytosol | 3.1.1.5 | WP_000487667.1 or BE42_RS02780 | -
Lysophospholipase L2 (2-acylglycerophosphoglycerol, n-C14:0) | 2-Acyl-sn-glycero-3-phosphoglycerol (n-C14:0) + Water -> Glycerophosphoglycerol + proton + tetradecanoate (n-C14:0) | cytosol | 3.1.1.5 | WP_000487667.1 or BE42_RS02780 | -
Lysophospholipase L2 (2-acylglycerophosphoglycerol, n-C14:1) | 2-Acyl-sn-glycero-3-phosphoglycerol (n-C14:1) + Water -> Glycerophosphoglycerol + proton + tetradecenoate (n-C14:1) | cytosol | 3.1.1.5 | BE42_RS02780 or WP_000487667.1 | -
Lysophospholipase L2 (2-acylglycerophosphoglycerol, n-C16:0) | 2-Acyl-sn-glycero-3-phosphoglycerol (n-C16:0) + Water -> Glycerophosphoglycerol + proton + Hexadecanoate (n-C16:0) | cytosol | 3.1.1.5 | BE42_RS02780 or WP_000487667.1 | -
Lysophospholipase L2 (2-acylglycerophosphoglycerol, n-C16:1) | 2-Acyl-sn-glycero-3-phosphoglycerol (n-C16:1) + Water -> Glycerophosphoglycerol + proton + Hexadecenoate (n-C16:1) | cytosol | 3.1.1.5 | BE42_RS02780 or WP_000487667.1 | -
Lysophospholipase L2 (2-acylglycerophosphoglycerol, n-C18:0) | 2-Acyl-sn-glycero-3-phosphoglycerol (n-C18:0) + Water -> Glycerophosphoglycerol + proton + octadecanoate (n-C18:0) | cytosol | 3.1.1.5 | BE42_RS02780 or WP_000487667.1 | -
Lysophospholipase L2 (2-acylglycerophosphoglycerol, n-C18:1) | 2-Acyl-sn-glycero-3-phosphoglycerol (n-C18:1) + Water -> Glycerophosphoglycerol + proton + octadecenoate (n-C18:1) | cytosol | 3.1.1.5 | WP_000487667.1 or BE42_RS02780 | -
Serine-phosphoethanolamine ethanolaminephosphohydrolase | Water + Serine phosphoethanolamine <-> O-phosphonatoethanaminium(1-) + proton + L-serine | cytosol | - | BE42_RS06570 | -
Phosphoethanolamine Cytidyltransferase | CTP + O-phosphonatoethanaminium(1-) + proton -> CDP-ethanolamine(1-) + Diphosphate | cytosol | 2.7.7.14 | BE42_RS19425 | -
Alkyl Acylglycerol Phosphoethanolamine Transferase | 1-alkyl 2-acylglycerol + CDP-ethanolamine(1-) + proton -> 1-alkyl 2-acylglycerol 3-phosphoethanolamine + CMP + Water | cytosol | - | WP_000964131.1 or BE42_RS21870 | -
S-Adenosyl-L-Methionine:Ethanolamine-Phosphate N-Methyltransferase | S-Adenosyl-L-methionine + O-phosphonatoethanaminium(1-) <-> N-methylethanolaminium phosphate(1-) + S-Adenosyl-L-homocysteine + proton | cytosol | 2.1.1.103 | WP_000139096.1 | -
CTP:N-methylethanolamine-phosphate cytidylyltransferase | N-methylethanolaminium phosphate(1-) + CTP + proton <-> CDP-N-methylethanolamine + Diphosphate | cytosol | - | WP_000246149.1 or BE42_RS08020 | -